Lipopolysaccharide Biosynthesis / Recycling in Streptomyces noursei
Subsystem of KBase model GCF_000695235.1, a genome-scale metabolic model of Streptomyces noursei. It holds 10 reactions.
The model file names no subsystems; reactions are grouped by the subsystem or pathway that their identifiers have in BiGG, VMH, KEGG or MetaCyc, so a group may be only a fragment of its pathway.

1. LPS heptose kinase I (LPS core synthesis)
   ATP + heptosyl-heptosyl-kdo2-lipidA → ADP + 4 H+ + phospho-heptosyl-heptosyl-kdo2-lipidA  (cytosol)

2. heptosyltransferase III (LPS core synthesis)
   ADP-L-glycero-D-manno-heptose + phospho-heptosyl-heptosyl-kdo2-lipidA → ADP + heptosyl-phospho-heptosyl-heptosyl-kdo2-lipidA  (cytosol)

3. LPS heptose kinase II (LPS core synthesis)
   ATP + heptosyl-phospho-heptosyl-heptosyl-kdo2-lipidA → ADP + H+ + phospho-heptosyl-phospho-heptosyl-heptosyl-kdo2-lipidA  (cytosol)

4. 3-deoxy-D-manno-octulosonic acid transferase III (LPS core biosynthesis)
   CMP-KDO + phospho-heptosyl-phospho-heptosyl-heptosyl-kdo2-lipidA → CMP + H+ + kdo-phospho-heptosyl-phospho-heptosyl-heptosyl-kdo2-lipidA  (cytosol)

5. rhamnosyltransferase I (LPS core biosynthesis)
   4 H+ + dTDP-rhamnose + kdo-phospho-heptosyl-phospho-heptosyl-heptosyl-kdo2-lipidA → dTDP + inner core oligosaccharide lipid A  (cytosol)

6. glucosyltransferase I (LPS core synthesis)
   UDP-glucose + inner core oligosaccharide lipid A → UDP + 4 H+ + glucosyl-inner core oligosaccharide lipid A  (cytosol)

7. galactosyltransferase I (LPS core synthesis)
   UDP-glucose + glucosyl-inner core oligosaccharide lipid A → UDP + galactosyl-glucosyl-inner core oligosaccharide lipid A  (cytosol)

8. glucosyltransferase II (LPS core synthesis)
   UDP-glucose + galactosyl-glucosyl-inner core oligosaccharide lipid A → UDP + glucosyl-galactosyl-glucosyl-inner core oligosaccharide lipid A  (cytosol)

9. glucosyltransferase III (LPS core synthesis)
   UDP-glucose + glucosyl-galactosyl-glucosyl-inner core oligosaccharide lipid A → UDP + glucosyl-glucosyl-galactosyl-glucosyl-inner core oligosaccharide lipid A  (cytosol)

10. heptosyltransferase IV (LPS core synthesis)
   ADP-L-glycero-D-manno-heptose + glucosyl-glucosyl-galactosyl-glucosyl-inner core oligosaccharide lipid A → ADP + core oligosaccharide lipid A  (cytosol)